Pyruvate metabolism in an organism or community that the file does not name
Subsystem of gapfilled_cpd00008_c0 (C-CoMP-STC/GEM-mit1002), a genome-scale metabolic model of an organism or community that the file does not name. It holds 13 reactions and 16 genes.
The model file names no subsystems; reactions are grouped by the subsystem or pathway that their identifiers have in BiGG, VMH, KEGG or MetaCyc, so a group may be only a fragment of its pathway.

1. phosphate:oxaloacetate carboxy-lyase (adding phosphate;phosphoenolpyruvate-forming), EC 4.1.1.31
   Phosphate + Oxaloacetate + H+ ⇌ H2O + CO2 + Phosphoenolpyruvate  (cytosol)
   Genes: 3379

2. (S)-lactaldehyde:NAD+ oxidoreductase, EC 1.2.1.-, 1.2.1.21, 1.2.1.22
   H2O + NAD + L-Lactaldehyde ⇌ NADH + 2 H+ + L-Lactate  (cytosol)
   Genes: 3191

3. (S)-Lactate:ferricytochrome-c 2-oxidoreductase, EC 1.1.2.3
   2 Cytochrome c3+ + L-Lactate ⇌ Pyruvate + 2 H+ + 2 Cytochrome c2+  (cytosol)
   Genes: 3189 or 3602 or 3221

4. ATP:pyruvate,water phosphotransferase, EC 2.7.9.2
   H2O + ATP + Pyruvate → Phosphate + AMP + Phosphoenolpyruvate + 3 H+  (cytosol)
   Genes: 1741

5. (R)-Lactate:NAD+ oxidoreductase, EC 1.1.1.28
   NAD + D-Lactate ⇌ NADH + Pyruvate + H+  (cytosol)
   Genes: 3222 or 1895 or 2582

6. Acetyl-CoA:formate C-acetyltransferase, EC 2.3.1.54
   Acetyl-CoA + Formate ⇌ CoA + Pyruvate  (cytosol)

7. lactate racemase, EC 5.1.2.1
   L-Lactate ⇌ D-Lactate  (cytosol)

8. Acetyl phosphate phosphohydrolase, EC 3.6.1.7
   H2O + Acetylphosphate → Phosphate + Acetate + H+  (cytosol)
   Genes: 272

9. (R)-S-Lactoylglutathione hydrolase, EC 3.1.2.6
   H2O + (R)-S-Lactoylglutathione → GSH + H+ + D-Lactate  (cytosol)
   Genes: 2409

10. (R)-S-Lactoylglutathione methylglyoxal-lyase (isomerizing), EC 4.4.1.5
   (R)-S-Lactoylglutathione ⇌ GSH + 2-Oxopropanal  (cytosol)
   Genes: 1210 or 2828

11. acetyl-CoA:glyoxylate C-acetyltransferase (thioester-hydrolysing, carboxymethyl-forming), EC 2.3.3.9, 4.1.3.2
   H2O + Acetyl-CoA + Glyoxalate → CoA + H+ + L-Malate  (cytosol)
   Genes: 2735

12. (S)-malate:NAD+ oxidoreductase (decarboxylating), EC 1.1.1.38, 1.1.1.39
   NAD + L-Malate → NADH + CO2 + Pyruvate  (cytosol)
   Genes: 439

13. (S)-Malate:NADP+ oxidoreductase(oxaloacetate-decarboxylating), EC 1.1.1.40
   NADP + L-Malate → NADPH + CO2 + Pyruvate  (cytosol)
   Genes: 3548

Genes: 1741, 3379, 3222, 1895, 2582, 3189, 3602, 3221, 3191, 439, 272, 3548, 2409, 2735, 1210, 2828